# Metabolic pathways - Nakamurella multipartita (part 2 of 8)
KEGG pathway nml01100
Organism: Nakamurella multipartita (Prokaryotes > Bacteria > Actinomycetota > Nakamurella)
Projected from a reference pathway through KEGG orthologs, so not all of it need apply to this organism.

[Siroheme biosynthesis, glutamyl-tRNA => siroheme (module M00846, complete in this genome)]
(4) Porphobilinogen <=> Hydroxymethylbilane. 4 Porphobilinogen + H2O <=> Hydroxymethylbilane + 4 Ammonia (R00084, EC 2.5.1.61). Catalysed by hydroxymethylbilane synthase: Namu_1544.
(5) Hydroxymethylbilane <=> Uroporphyrinogen III. Hydroxymethylbilane <=> Uroporphyrinogen III + H2O (R03165, EC 4.2.1.75). Catalysed by uroporphyrinogen-III synthase: Namu_1543, Namu_2282; uroporphyrinogen III methyltransferase / synthase: Namu_0920.
(6) Uroporphyrinogen III <=> Precorrin 2. 2 S-Adenosyl-L-methionine + Uroporphyrinogen III <=> 2 S-Adenosyl-L-homocysteine + Precorrin 2 (R03194, EC 2.1.1.107). Catalysed by uroporphyrin-III C-methyltransferase / precorrin-2 dehydrogenase / sirohydrochlorin ferrochelatase: Namu_2248; uroporphyrin-III C-methyltransferase: Namu_0162; uroporphyrinogen III methyltransferase / synthase: Namu_0920.
(7) Precorrin 2 <=> Sirohydrochlorin. Precorrin 2 + NAD+ <=> Sirohydrochlorin + NADH + H+ (R03947, EC 1.3.1.76). Catalysed by uroporphyrin-III C-methyltransferase / precorrin-2 dehydrogenase / sirohydrochlorin ferrochelatase: Namu_2248.
(8) Sirohydrochlorin <=> Siroheme. Siroheme + 2 H+ <=> Fe2+ + Sirohydrochlorin (R02864, EC 4.99.1.4). Catalysed by uroporphyrin-III C-methyltransferase / precorrin-2 dehydrogenase / sirohydrochlorin ferrochelatase: Namu_2248.

[Shikimate pathway, phosphoenolpyruvate + erythrose-4P => chorismate (module M00022, complete in this genome)]
(1) Phosphoenolpyruvate + D-Erythrose 4-phosphate <=> 2-Dehydro-3-deoxy-D-arabino-heptonate 7-phosphate. Phosphoenolpyruvate + D-Erythrose 4-phosphate + H2O <=> 2-Dehydro-3-deoxy-D-arabino-heptonate 7-phosphate + Orthophosphate (R01826, EC 2.5.1.54). Catalysed by 3-deoxy-7-phosphoheptulonate synthase: Namu_3224.
(2) 2-Dehydro-3-deoxy-D-arabino-heptonate 7-phosphate <=> 3-Dehydroquinate. 2-Dehydro-3-deoxy-D-arabino-heptonate 7-phosphate <=> 3-Dehydroquinate + Orthophosphate (R03083, EC 4.2.3.4). Catalysed by 3-dehydroquinate synthase: Namu_4296.
(3) 3-Dehydroquinate <=> 3-Dehydroshikimate. 3-Dehydroquinate <=> 3-Dehydroshikimate + H2O (R03084, EC 4.2.1.10). Catalysed by 3-dehydroquinate dehydratase II: Namu_4097.
(4) 3-Dehydroshikimate <=> Shikimate. Shikimate + NADP+ <=> 3-Dehydroshikimate + NADPH + H+ (R02413, EC 1.1.1.25). Catalysed by shikimate dehydrogenase: Namu_5349.
(5) Shikimate <=> Shikimate 3-phosphate. ATP + Shikimate <=> ADP + Shikimate 3-phosphate (R02412, EC 2.7.1.71). Catalysed by shikimate kinase: Namu_4297.
(6) Shikimate 3-phosphate <=> 5-O-(1-Carboxyvinyl)-3-phosphoshikimate. Phosphoenolpyruvate + Shikimate 3-phosphate <=> Orthophosphate + 5-O-(1-Carboxyvinyl)-3-phosphoshikimate (R03460, EC 2.5.1.19). Catalysed by 3-phosphoshikimate 1-carboxyvinyltransferase: Namu_1384.
(7) 5-O-(1-Carboxyvinyl)-3-phosphoshikimate <=> Chorismate. 5-O-(1-Carboxyvinyl)-3-phosphoshikimate <=> Chorismate + Orthophosphate (R01714, EC 4.2.3.5). Catalysed by chorismate synthase: Namu_4298.

[Trans-cinnamate degradation, trans-cinnamate => acetyl-CoA (module M00545, complete in this genome)]
(1) trans-Cinnamate <=> cis-3-(3-Carboxyethenyl)-3,5-cyclohexadiene-1,2-diol. trans-Cinnamate + Oxygen + NADH + H+ <=> cis-3-(3-Carboxyethenyl)-3,5-cyclohexadiene-1,2-diol + NAD+ (R06783, EC 1.14.12.19). Catalysed by 3-phenylpropionate/trans-cinnamate dioxygenase ferredoxin reductase component: Namu_0741, Namu_3641.
(2) cis-3-(3-Carboxyethenyl)-3,5-cyclohexadiene-1,2-diol <=> trans-2,3-Dihydroxycinnamate. Reaction R06785. No gene is listed for this step.
(3) From the substrate of step 1: trans-Cinnamate <=> trans-3-Hydroxycinnamate. Reaction R06781. No gene is listed for this step.
(4) trans-3-Hydroxycinnamate <=> trans-2,3-Dihydroxycinnamate. trans-3-Hydroxycinnamate + Oxygen + NADH + H+ <=> trans-2,3-Dihydroxycinnamate + H2O + NAD+ (R06787, EC 1.14.13.127). Catalysed by 3-(3-hydroxy-phenyl)propionate hydroxylase: Namu_1344.
(5) trans-2,3-Dihydroxycinnamate <=> 2-Hydroxy-6-ketononatrienedioate. trans-2,3-Dihydroxycinnamate + Oxygen <=> 2-Hydroxy-6-ketononatrienedioate (R06788, EC 1.13.11.16). Catalysed by 2,3-dihydroxyphenylpropionate 1,2-dioxygenase: Namu_1342.
(6) 2-Hydroxy-6-ketononatrienedioate <=> 2-Hydroxy-2,4-pentadienoate. 2-Hydroxy-6-ketononatrienedioate + H2O <=> 2-Hydroxy-2,4-pentadienoate + Fumarate (R06789, EC 3.7.1.14). Catalysed by 2-hydroxy-6-oxonona-2,4-dienedioate hydrolase: Namu_1343.
(7) 2-Hydroxy-2,4-pentadienoate <=> 4-Hydroxy-2-oxopentanoate. 2-Hydroxy-2,4-pentadienoate + H2O <=> 4-Hydroxy-2-oxopentanoate (R02601, EC 4.2.1.80). Catalysed by 2-keto-4-pentenoate hydratase: Namu_4085.
(8) 4-Hydroxy-2-oxopentanoate <=> Acetaldehyde. Acetaldehyde + Pyruvate <=> 4-Hydroxy-2-oxopentanoate (R00750, EC 4.1.3.39). Catalysed by 4-hydroxy 2-oxovalerate aldolase: Namu_4081.
(9) Acetaldehyde <=> Acetyl-CoA. Acetaldehyde + CoA + NAD+ <=> Acetyl-CoA + NADH + H+ (R00228, EC 1.2.1.10). Catalysed by acetaldehyde dehydrogenase (acetylating): Namu_2344; acetaldehyde dehydrogenase / alcohol dehydrogenase: Namu_3211; acetaldehyde dehydrogenase: Namu_4082.

[UDP-MurNAc biosynthesis, Fru-6P => UDP-MurNAc (module M00995, complete in this genome)]
(1) D-Fructose 6-phosphate <=> D-Glucosamine 6-phosphate. L-Glutamine + D-Fructose 6-phosphate <=> L-Glutamate + D-Glucosamine 6-phosphate (R00768, EC 2.6.1.16). Catalysed by glutamine---fructose-6-phosphate transaminase (isomerizing): Namu_1187.
(2) D-Glucosamine 6-phosphate <=> alpha-D-Glucosamine 1-phosphate. alpha-D-Glucosamine 1-phosphate <=> D-Glucosamine 6-phosphate (R02060, EC 5.4.2.10). Catalysed by phosphoglucosamine mutase: Namu_1178.
(3) alpha-D-Glucosamine 1-phosphate <=> N-Acetyl-alpha-D-glucosamine 1-phosphate. Acetyl-CoA + alpha-D-Glucosamine 1-phosphate <=> CoA + N-Acetyl-alpha-D-glucosamine 1-phosphate (R05332, EC 2.3.1.157). Catalysed by bifunctional UDP-N-acetylglucosamine pyrophosphorylase / glucosamine-1-phosphate N-acetyltransferase: Namu_4526.
(4) N-Acetyl-alpha-D-glucosamine 1-phosphate <=> UDP-N-acetyl-alpha-D-glucosamine. UTP + N-Acetyl-alpha-D-glucosamine 1-phosphate <=> Diphosphate + UDP-N-acetyl-alpha-D-glucosamine (R00416, EC 2.7.7.23). Catalysed by bifunctional UDP-N-acetylglucosamine pyrophosphorylase / glucosamine-1-phosphate N-acetyltransferase: Namu_4526.
(5) UDP-N-acetyl-alpha-D-glucosamine <=> UDP-N-acetyl-3-(1-carboxyvinyl)-D-glucosamine. Phosphoenolpyruvate + UDP-N-acetyl-alpha-D-glucosamine <=> UDP-N-acetyl-3-(1-carboxyvinyl)-D-glucosamine + Orthophosphate (R00660, EC 2.5.1.7). Catalysed by UDP-N-acetylglucosamine 1-carboxyvinyltransferase: Namu_2131.
(6) UDP-N-acetyl-3-(1-carboxyvinyl)-D-glucosamine <=> UDP-N-acetylmuramate. UDP-N-acetylmuramate + NAD+ <=> UDP-N-acetyl-3-(1-carboxyvinyl)-D-glucosamine + NADH + H+ (R03191, EC 1.3.1.98). Catalysed by UDP-N-acetylmuramate dehydrogenase: Namu_4937. Alternatively: UDP-N-acetylmuramate + NADP+ <=> UDP-N-acetyl-3-(1-carboxyvinyl)-D-glucosamine + NADPH + H+ (R03192, EC 1.3.1.98). Catalysed by UDP-N-acetylmuramate dehydrogenase: Namu_4937.

[Glyoxylate cycle (module M00012, complete in this genome)]
(1) Acetyl-CoA + Oxaloacetate <=> Citrate. Reaction R00351 (Namu_0045, Namu_4703, Namu_4708), as in step 1 of module M00009.
(2) Citrate <=> cis-Aconitate. Reaction R01325 (Namu_2293, Namu_3640), as in step 2 of module M00009.
(3) cis-Aconitate <=> Isocitrate. Reaction R01900 (Namu_2293, Namu_3640), as in step 2 of module M00009.
(4) Isocitrate <=> Glyoxylate. Isocitrate <=> Succinate + Glyoxylate (R00479, EC 4.1.3.1). Catalysed by isocitrate/methylisocitrate lyase: Namu_0999.
(5) Acetyl-CoA + Glyoxylate <=> (S)-Malate. (S)-Malate + CoA <=> Acetyl-CoA + H2O + Glyoxylate (R00472, EC 2.3.3.9). Catalysed by malate synthase: Namu_0248, Namu_0267, Namu_0998.
(6) (S)-Malate <=> Oxaloacetate. Reaction R00342 (Namu_2256, Namu_2341), as in step 10 of module M00009.

[NAD biosynthesis, aspartate => quinolinate => NAD (module M00115, complete in this genome)]
(1) L-Aspartate <=> Iminoaspartate. L-Aspartate + Oxygen <=> Iminoaspartate + Hydrogen peroxide (R00481, EC 1.4.3.16). Catalysed by L-aspartate oxidase: Namu_3165.
(2) Iminoaspartate <=> Quinolinate. Quinolinate + 2 H2O + Orthophosphate <=> Iminoaspartate + Glycerone phosphate (R04292, EC 2.5.1.72). Catalysed by quinolinate synthase: Namu_3166.
(3) Quinolinate <=> Nicotinate D-ribonucleotide. Nicotinate D-ribonucleotide + Diphosphate + CO2 <=> Quinolinate + 5-Phospho-alpha-D-ribose 1-diphosphate (R03348, EC 2.4.2.19). Catalysed by nicotinate-nucleotide pyrophosphorylase (carboxylating): Namu_3164.
(4) Nicotinate D-ribonucleotide <=> Deamino-NAD+. ATP + Nicotinate D-ribonucleotide <=> Diphosphate + Deamino-NAD+ (R03005, EC 2.7.7.18). Catalysed by nicotinate-nucleotide adenylyltransferase: Namu_1508.
(5) Deamino-NAD+ <=> NAD+. ATP + Deamino-NAD+ + Ammonia <=> AMP + Diphosphate + NAD+ (R00189, EC 6.3.1.5). Catalysed by NAD+ synthase: Namu_4477. Alternatively: ATP + Deamino-NAD+ + L-Glutamine + H2O <=> AMP + Diphosphate + NAD+ + L-Glutamate (R00257, EC 6.3.5.1). Catalysed by NAD+ synthase (glutamine-hydrolysing): Namu_0483.

[Lycopene biosynthesis, geranylgeranyl-PP => lycopene (module M00097, complete in this genome)]
(1) Geranylgeranyl diphosphate <=> Prephytoene diphosphate. 2 Geranylgeranyl diphosphate <=> Diphosphate + Prephytoene diphosphate (R02065, EC 2.5.1.32). Catalysed by 15-cis-phytoene synthase: Namu_2501.
(2) Prephytoene diphosphate <=> 15-cis-Phytoene. Prephytoene diphosphate <=> Diphosphate + 15-cis-Phytoene (R04218, EC 2.5.1.32). Catalysed by 15-cis-phytoene synthase: Namu_2501.
(3) 15-cis-Phytoene <=> 15,9'-dicis-Phytofluene. Reaction R09653. No gene is listed for this step.
(4) 15,9'-dicis-Phytofluene <=> 9,15,9'-tricis-zeta-Carotene. Reaction R09654. No gene is listed for this step.
(5) 9,15,9'-tricis-zeta-Carotene <=> 9,9'-dicis-zeta-Carotene. Reaction R09655. No gene is listed for this step.
(6) 9,9'-dicis-zeta-Carotene <=> 7,9,9'-tricis-Neurosporene. Reaction R09656. No gene is listed for this step.
(7) 7,9,9'-tricis-Neurosporene <=> 7,9,7',9'-tetracis-Lycopene. Reaction R09658. No gene is listed for this step.
(8) 7,9,7',9'-tetracis-Lycopene <=> Lycopene. Reaction R07512. No gene is listed for this step.
(9) From the product of step 2: 15-cis-Phytoene <=> all-trans-Phytofluene. 15-cis-Phytoene + Acceptor <=> all-trans-Phytofluene + Reduced acceptor (R09692, EC 1.3.99.28, 1.3.99.29, 1.3.99.31). Catalysed by phytoene desaturase: Namu_2502.
(10) all-trans-Phytofluene <=> all-trans-zeta-Carotene. all-trans-Phytofluene + Acceptor <=> all-trans-zeta-Carotene + Reduced acceptor (R04787, EC 1.3.99.28, 1.3.99.29, 1.3.99.31). Catalysed by phytoene desaturase: Namu_2502.
(11) all-trans-zeta-Carotene <=> all-trans-Neurosporene. all-trans-zeta-Carotene + Reduced acceptor + Oxygen <=> all-trans-Neurosporene + 2 H2O + Acceptor (R04798, EC 1.3.99.26, 1.3.99.28, 1.3.99.31). Catalysed by phytoene desaturase: Namu_2502.
(12) all-trans-Neurosporene <=> Lycopene. all-trans-Neurosporene + Reduced acceptor + Oxygen <=> Lycopene + Acceptor + 2 H2O (R04800, EC 1.3.99.26, 1.3.99.31). Catalysed by phytoene desaturase: Namu_2502.

[Adenine ribonucleotide degradation, AMP => Urate (module M00958, complete in this genome)]
(1) AMP <=> IMP. Reaction R00181. No gene is listed for this step.
(2) IMP <=> Inosine. IMP + H2O <=> Inosine + Orthophosphate (R01126, EC 3.1.3.5). Catalysed by 5'-nucleotidase: Namu_3554; 5'-nucleotidase: Namu_1914, Namu_4736.
(3) From the substrate of step 1: AMP <=> Adenosine. AMP + H2O <=> Adenosine + Orthophosphate (R00183, EC 3.1.3.5). Catalysed by 5'-nucleotidase: Namu_3554; 5'-nucleotidase: Namu_1914, Namu_4736.
(4) Adenosine <=> Inosine. Adenosine + H2O <=> Inosine + Ammonia (R01560, EC 3.5.4.4). Catalysed by adenosine deaminase: Namu_1320; purine-nucleoside/S-methyl-5'-thioadenosine phosphorylase / adenosine deaminase: Namu_3797.
(5) Inosine <=> Hypoxanthine. Inosine + Orthophosphate <=> Hypoxanthine + alpha-D-Ribose 1-phosphate (R01863, EC 2.4.2.1). Catalysed by purine-nucleoside phosphorylase: Namu_1353; purine-nucleoside/S-methyl-5'-thioadenosine phosphorylase / adenosine deaminase: Namu_3797.
(6) Hypoxanthine <=> Xanthine. Hypoxanthine + NAD+ + H2O <=> Xanthine + NADH + H+ (R01768, EC 1.17.1.4). Catalysed by xanthine dehydrogenase small subunit: Namu_0259; xanthine dehydrogenase large subunit: Namu_0258.
(7) Xanthine <=> Urate. Xanthine + NAD+ + H2O <=> Urate + NADH + H+ (R02103, EC 1.17.1.4). Catalysed by xanthine dehydrogenase small subunit: Namu_0259; xanthine dehydrogenase large subunit: Namu_0258.

[Ornithine biosynthesis, glutamate => ornithine (module M00028, complete in this genome)]
(1) L-Glutamate <=> N-Acetyl-L-glutamate. Acetyl-CoA + L-Glutamate <=> CoA + N-Acetyl-L-glutamate (R00259, EC 2.3.1.1). Catalysed by amino-acid N-acetyltransferase: Namu_2806; glutamate N-acetyltransferase / amino-acid N-acetyltransferase: Namu_4130.
(2) N-Acetyl-L-glutamate <=> N-Acetyl-L-glutamate 5-phosphate. ATP + N-Acetyl-L-glutamate <=> ADP + N-Acetyl-L-glutamate 5-phosphate (R02649, EC 2.7.2.8). Catalysed by acetylglutamate kinase: Namu_4129.
(3) N-Acetyl-L-glutamate 5-phosphate <=> N-Acetyl-L-glutamate 5-semialdehyde. N-Acetyl-L-glutamate 5-semialdehyde + Orthophosphate + NADP+ <=> N-Acetyl-L-glutamate 5-phosphate + NADPH + H+ (R03443, EC 1.2.1.38). Catalysed by N-acetyl-gamma-glutamyl-phosphate reductase: Namu_4131.
(4) N-Acetyl-L-glutamate 5-semialdehyde <=> N-Acetylornithine. N-Acetylornithine + 2-Oxoglutarate <=> N-Acetyl-L-glutamate 5-semialdehyde + L-Glutamate (R02283, EC 2.6.1.11). Catalysed by acetylornithine/N-succinyldiaminopimelate aminotransferase: Namu_4128.
(5) N-Acetylornithine <=> L-Ornithine. N-Acetylornithine + L-Glutamate <=> L-Ornithine + N-Acetyl-L-glutamate (R02282, EC 2.3.1.35). Catalysed by glutamate N-acetyltransferase / amino-acid N-acetyltransferase: Namu_4130.

[Guanine ribonucleotide biosynthesis, IMP => GDP,GTP (module M00050, complete in this genome)]
(1) IMP <=> Xanthosine 5'-phosphate. IMP + NAD+ + H2O <=> Xanthosine 5'-phosphate + NADH + H+ (R01130, EC 1.1.1.205). Catalysed by IMP dehydrogenase: Namu_1213, Namu_1247.
(2) Xanthosine 5'-phosphate <=> GMP. ATP + Xanthosine 5'-phosphate + Ammonia <=> AMP + Diphosphate + GMP (R01230, EC 6.3.5.2). Catalysed by GMP synthase (glutamine-hydrolysing): Namu_0014, Namu_1250. Alternatively: ATP + Xanthosine 5'-phosphate + L-Glutamine + H2O <=> AMP + Diphosphate + GMP + L-Glutamate (R01231, EC 6.3.5.2). Catalysed by GMP synthase (glutamine-hydrolysing): Namu_0014, Namu_1250.
(3) GMP <=> GDP. ATP + GMP <=> ADP + GDP (R00332, EC 2.7.4.8). Catalysed by guanylate kinase: Namu_4162.
(4) GDP <=> GTP. ATP + GDP <=> ADP + GTP (R00330, EC 2.7.4.6). Catalysed by nucleoside-diphosphate kinase: Namu_1498.

[Pyrimidine ribonucleotide biosynthesis, UMP => UDP/UTP,CDP/CTP (module M00052, complete in this genome)]
(1) UMP <=> UDP. ATP + UMP <=> ADP + UDP (R00158, EC 2.7.4.22). Catalysed by uridylate kinase: Namu_3111.
(2) UDP <=> UTP. ATP + UDP <=> ADP + UTP (R00156, EC 2.7.4.6). Catalysed by nucleoside-diphosphate kinase: Namu_1498.
(3) UTP <=> CTP. ATP + UTP + Ammonia <=> ADP + Orthophosphate + CTP (R00571, EC 6.3.4.2). Catalysed by CTP synthase: Namu_4064. Alternatively: ATP + UTP + L-Glutamine + H2O <=> ADP + Orthophosphate + CTP + L-Glutamate (R00573, EC 6.3.4.2). Catalysed by CTP synthase: Namu_4064.
(4) CTP <=> CDP. ATP + CDP <=> ADP + CTP (R00570, EC 2.7.4.6). Catalysed by nucleoside-diphosphate kinase: Namu_1498.

[Pantothenate biosynthesis, valine/L-aspartate => pantothenate (module M00119, complete in this genome)]
(1) L-Valine <=> 3-Methyl-2-oxobutanoic acid. Reaction R01214 (Namu_1869), as in step 5 of module M00019.
(2) 3-Methyl-2-oxobutanoic acid <=> 2-Dehydropantoate. 5,10-Methylenetetrahydrofolate + 3-Methyl-2-oxobutanoic acid + H2O <=> Tetrahydrofolate + 2-Dehydropantoate (R01226, EC 2.1.2.11). Catalysed by 3-methyl-2-oxobutanoate hydroxymethyltransferase: Namu_2317.
(3) 2-Dehydropantoate <=> (R)-Pantoate. (R)-Pantoate + NADP+ <=> 2-Dehydropantoate + NADPH + H+ (R02472, EC 1.1.1.169). Catalysed by 2-dehydropantoate 2-reductase: Namu_1107.
(4) New starting compound: L-Aspartate <=> beta-Alanine. L-Aspartate <=> beta-Alanine + CO2 (R00489, EC 4.1.1.11, 4.1.1.15). Catalysed by aspartate 1-decarboxylase: Namu_4391; glutamate decarboxylase: Namu_5339.
(5) (R)-Pantoate + beta-Alanine <=> Pantothenate. ATP + (R)-Pantoate + beta-Alanine <=> AMP + Diphosphate + Pantothenate (R02473, EC 6.3.2.1). Catalysed by pantoate--beta-alanine ligase: Namu_2314.

[Coenzyme A biosynthesis, pantothenate => CoA (module M00120, complete in this genome)]
(1) Pantothenate <=> D-4'-Phosphopantothenate. ATP + Pantothenate <=> ADP + D-4'-Phosphopantothenate (R03018, EC 2.7.1.33). Catalysed by type I pantothenate kinase: Namu_5036.
(2) D-4'-Phosphopantothenate <=> (R)-4'-Phosphopantothenoyl-L-cysteine. CTP + D-4'-Phosphopantothenate + L-Cysteine <=> CMP + Diphosphate + (R)-4'-Phosphopantothenoyl-L-cysteine (R04231, EC 6.3.2.5). Catalysed by phosphopantothenoylcysteine decarboxylase / phosphopantothenate---cysteine ligase: Namu_4160.
(3) (R)-4'-Phosphopantothenoyl-L-cysteine <=> Pantetheine 4'-phosphate. (R)-4'-Phosphopantothenoyl-L-cysteine <=> Pantetheine 4'-phosphate + CO2 (R03269, EC 4.1.1.36). Catalysed by phosphopantothenoylcysteine decarboxylase / phosphopantothenate---cysteine ligase: Namu_4160.
(4) Pantetheine 4'-phosphate <=> Dephospho-CoA. ATP + Pantetheine 4'-phosphate <=> Diphosphate + Dephospho-CoA (R03035, EC 2.7.7.3). Catalysed by pantetheine-phosphate adenylyltransferase: Namu_1879.
(5) Dephospho-CoA <=> CoA. ATP + Dephospho-CoA <=> ADP + CoA (R00130, EC 2.7.1.24). Catalysed by dephospho-CoA kinase: Namu_3031.

[GABA (gamma-Aminobutyrate) shunt (module M00027, complete in this genome)]
(1) L-Glutamate <=> 4-Aminobutanoate. L-Glutamate <=> 4-Aminobutanoate + CO2 (R00261, EC 4.1.1.15). Catalysed by glutamate decarboxylase: Namu_5339.
(2) 4-Aminobutanoate <=> Succinate semialdehyde. 4-Aminobutanoate + 2-Oxoglutarate <=> Succinate semialdehyde + L-Glutamate (R01648, EC 2.6.1.19). Catalysed by 4-aminobutyrate aminotransferase / (S)-3-amino-2-methylpropionate transaminase / 5-aminovalerate transaminase: Namu_4960.
(3) Succinate semialdehyde <=> Succinate. Succinate semialdehyde + NAD+ + H2O <=> Succinate + NADH + H+ (R00713, EC 1.2.1.16). Catalysed by succinate-semialdehyde dehydrogenase / glutarate-semialdehyde dehydrogenase: Namu_2112, Namu_2921, Namu_4961. Alternatively: Succinate semialdehyde + NADP+ + H2O <=> Succinate + NADPH + H+ (R00714, EC 1.2.1.16, 1.2.1.79). Catalysed by succinate-semialdehyde dehydrogenase / glutarate-semialdehyde dehydrogenase: Namu_2112, Namu_2921, Namu_4961.

[Methionine degradation (module M00035, complete in this genome)]
(1) L-Methionine <=> S-Adenosyl-L-methionine. Orthophosphate + Diphosphate + S-Adenosyl-L-methionine <=> ATP + L-Methionine + H2O (R00177, EC 2.5.1.6). Catalysed by S-adenosylmethionine synthetase: Namu_4159.
(2) S-Adenosyl-L-methionine <=> S-Adenosyl-L-homocysteine. S-Adenosyl-L-methionine + DNA cytosine <=> S-Adenosyl-L-homocysteine + 5-Methylcytosine in DNA (R04858, EC 2.1.1.37). Catalysed by DNA (cytosine-5)-methyltransferase 1: Namu_1962.
(3) S-Adenosyl-L-homocysteine <=> L-Homocysteine. S-Adenosyl-L-homocysteine + H2O <=> Adenosine + L-Homocysteine (R00192, EC 3.13.2.1). Catalysed by adenosylhomocysteinase: Namu_4257.
(4) L-Serine + L-Homocysteine <=> L-Cystathionine. L-Serine + L-Homocysteine <=> L-Cystathionine + H2O (R01290, EC 4.2.1.22). Catalysed by cystathionine beta-synthase: Namu_4422.

[Adenine ribonucleotide biosynthesis, IMP => ADP,ATP (module M00049, complete in this genome)]
(1) IMP <=> N6-(1,2-Dicarboxyethyl)-AMP. GTP + IMP + L-Aspartate <=> GDP + Orthophosphate + N6-(1,2-Dicarboxyethyl)-AMP (R01135, EC 6.3.4.4). Catalysed by adenylosuccinate synthase: Namu_0148, Namu_5137.
(2) N6-(1,2-Dicarboxyethyl)-AMP <=> AMP. N6-(1,2-Dicarboxyethyl)-AMP <=> Fumarate + AMP (R01083, EC 4.3.2.2). Catalysed by adenylosuccinate lyase: Namu_5086.
(3) AMP <=> ADP. ATP + AMP <=> 2 ADP (R00127, EC 2.7.4.3). Catalysed by adenylate kinase: Namu_1148.
(4) ADP <=> ATP. ATP + NDP <=> ADP + Nucleoside triphosphate (R00331, EC 2.7.4.6). Catalysed by nucleoside-diphosphate kinase: Namu_1498.

[Assimilatory sulfate reduction, sulfate => H2S (module M00176, complete in this genome)]
(1) Sulfate <=> Adenylyl sulfate. ATP + Sulfate <=> Diphosphate + Adenylyl sulfate (R00529, EC 2.7.7.4). Catalysed by sulfate adenylyltransferase subunit 1: Namu_4376; sulfate adenylyltransferase subunit 2: Namu_4377.
(2) Adenylyl sulfate <=> 3'-Phosphoadenylyl sulfate. ATP + Adenylyl sulfate <=> ADP + 3'-Phosphoadenylyl sulfate (R00509, EC 2.7.1.25). Catalysed by adenylylsulfate kinase: Namu_4378.
(3) 3'-Phosphoadenylyl sulfate <=> Sulfite. Thioredoxin + 3'-Phosphoadenylyl sulfate <=> Thioredoxin disulfide + Sulfite + Adenosine 3',5'-bisphosphate (R02021, EC 1.8.4.8). Catalysed by phosphoadenosine phosphosulfate reductase: Namu_4379.
(4) Sulfite <=> Hydrogen sulfide. Hydrogen sulfide + 6 Oxidized ferredoxin + 3 H2O <=> Sulfite + 6 Reduced ferredoxin + 6 H+ (R00859, EC 1.8.7.1). Catalysed by sulfite reductase (ferredoxin): Namu_4381.

[UDP-Glc biosynthesis, Glc => UDP-Glc (module M00549, complete in this genome)]
(1) alpha-D-Glucose <=> alpha-D-Glucose 6-phosphate. Reaction R01786 (Namu_0679, Namu_3230), as in step 1 of module M00001. Alternatively: Reaction R02189 (Namu_3763), as in step 1 of module M00001.
(2) alpha-D-Glucose 6-phosphate <=> D-Glucose 1-phosphate. D-Glucose 1-phosphate <=> alpha-D-Glucose 6-phosphate (R00959, EC 5.4.2.2). Catalysed by phosphoglucomutase: Namu_5012.
(3) D-Glucose 1-phosphate <=> UDP-glucose. UTP + D-Glucose 1-phosphate <=> Diphosphate + UDP-glucose (R00289, EC 2.7.7.9). Catalysed by UTP--glucose-1-phosphate uridylyltransferase: Namu_1767, Namu_4019.

[Glycine cleavage system (module M00621, complete in this genome)]
(1) Glycine + Lipoylprotein <=> [Protein]-S8-aminomethyldihydrolipoyllysine + CO2 (R03425, EC 1.4.4.2). Catalysed by glycine cleavage system P protein (glycine dehydrogenase): Namu_4004.
(2) [Protein]-S8-aminomethyldihydrolipoyllysine + Tetrahydrofolate <=> Dihydrolipoylprotein + 5,10-Methylenetetrahydrofolate + Ammonia (R04125, EC 2.1.2.10). Catalysed by glycine cleavage system T protein (aminomethyltransferase): Namu_1868.
(3) Dihydrolipoylprotein <=> Lipoylprotein. Dihydrolipoylprotein + NAD+ <=> Lipoylprotein + NADH + H+ (R03815, EC 1.8.1.4). Catalysed by dihydrolipoyl dehydrogenase: Namu_1865, Namu_4108.
(4) From the substrate of step 2: Glycine + Tetrahydrofolate <=> Ammonia + 5,10-Methylenetetrahydrofolate. Glycine + Tetrahydrofolate + NAD+ <=> 5,10-Methylenetetrahydrofolate + Ammonia + CO2 + NADH + H+ (R01221, EC 1.4.1.27). Catalysed by glycine cleavage system P protein (glycine dehydrogenase): Namu_4004; dihydrolipoyl dehydrogenase: Namu_1865, Namu_4108; glycine cleavage system T protein (aminomethyltransferase): Namu_1868; glycine cleavage system H protein: Namu_4011.

[Leucine biosynthesis, 2-oxoisovalerate => 2-oxoisocaproate (module M00432, complete in this genome)]
(1) 3-Methyl-2-oxobutanoic acid + Acetyl-CoA <=> alpha-Isopropylmalate. alpha-Isopropylmalate + CoA <=> Acetyl-CoA + 3-Methyl-2-oxobutanoic acid + H2O (R01213, EC 2.3.3.13). Catalysed by 2-isopropylmalate synthase: Namu_0690, Namu_1473.
(2) alpha-Isopropylmalate => (2R,3S)-3-Isopropylmalate. alpha-Isopropylmalate <=> 2-Isopropylmaleate + H2O (R03968, EC 4.2.1.33). Catalysed by 3-isopropylmalate/(R)-2-methylmalate dehydratase large subunit: Namu_1478; 3-isopropylmalate/(R)-2-methylmalate dehydratase small subunit: Namu_1479. Then: (2R,3S)-3-Isopropylmalate <=> 2-Isopropylmaleate + H2O (R04001, EC 4.2.1.33). Catalysed by 3-isopropylmalate/(R)-2-methylmalate dehydratase large subunit: Namu_1478; 3-isopropylmalate/(R)-2-methylmalate dehydratase small subunit: Namu_1479.
(3) (2R,3S)-3-Isopropylmalate <=> 4-Methyl-2-oxopentanoate. (2R,3S)-3-Isopropylmalate + NAD+ <=> (2S)-2-Isopropyl-3-oxosuccinate + NADH + H+ (R04426, EC 1.1.1.85). Catalysed by 3-isopropylmalate dehydrogenase: Namu_1472. Then: 4-Methyl-2-oxopentanoate + CO2 <=> (2S)-2-Isopropyl-3-oxosuccinate (R01652). Non-enzymatic.

[Fatty acid biosynthesis, initiation (module M00082, complete in this genome)]
(1) Acetyl-CoA <=> Malonyl-CoA. ATP + Acetyl-CoA + HCO3- <=> ADP + Orthophosphate + Malonyl-CoA (R00742, EC 6.4.1.2). Catalysed by acetyl-CoA carboxylase, biotin carboxylase subunit: Namu_4804; acetyl-CoA carboxylase biotin carboxyl carrier protein: Namu_1410; acetyl-CoA/propionyl-CoA/long-chain acyl-CoA carboxylase, biotin carboxylase, biotin carboxyl carrier protein: Namu_1728, Namu_4233; acetyl-CoA/propionyl-CoA carboxylase carboxyl transferase subunit: Namu_2037.
(2) Malonyl-CoA <=> Malonyl-[acyl-carrier protein]. Malonyl-CoA + Acyl-carrier protein <=> CoA + Malonyl-[acyl-carrier protein] (R01626, EC 2.3.1.39). Catalysed by [acyl-carrier-protein] S-malonyltransferase: Namu_2041.
(3) From the substrate of step 1: Acetyl-CoA <=> Acetyl-[acyl-carrier protein]. Reaction R01624. No gene is listed for this step.
(4) Acetyl-[acyl-carrier protein] + Malonyl-[acyl-carrier protein] <=> Acetoacetyl-[acp]. Acetyl-[acyl-carrier protein] + Malonyl-[acyl-carrier protein] <=> Acetoacetyl-[acp] + CO2 + Acyl-carrier protein (R04355, EC 2.3.1.179). Catalysed by 3-oxoacyl-[acyl-carrier-protein] synthase II: Namu_2038.
Alternative to steps 3-4: Acetyl-CoA + Malonyl-[acyl-carrier protein] <=> Acetoacetyl-[acp]. Acetyl-CoA + Malonyl-[acyl-carrier protein] <=> Acetoacetyl-[acp] + CoA + CO2 (R10707, EC 2.3.1.180). Catalysed by 3-oxoacyl-[acyl-carrier-protein] synthase III: Namu_2040, Namu_3882, Namu_4723.

[dTDP-L-Rha biosynthesis, Glc-1P => dTDP-L-Rha (module M00793, complete in this genome)]
(1) D-Glucose 1-phosphate <=> dTDP-glucose. dTTP + D-Glucose 1-phosphate <=> Diphosphate + dTDP-glucose (R02328, EC 2.7.7.24). Catalysed by glucose-1-phosphate thymidylyltransferase: Namu_4180.
(2) dTDP-glucose <=> dTDP-4-oxo-6-deoxy-D-glucose. dTDP-glucose <=> dTDP-4-oxo-6-deoxy-D-glucose + H2O (R06513, EC 4.2.1.46). Catalysed by dTDP-glucose 4,6-dehydratase: Namu_4211.
(3) dTDP-4-oxo-6-deoxy-D-glucose <=> dTDP-4-dehydro-beta-L-rhamnose (R06514, EC 5.1.3.13). Catalysed by dTDP-4-dehydrorhamnose 3,5-epimerase: Namu_1417, Namu_3192.
(4) dTDP-4-dehydro-beta-L-rhamnose <=> dTDP-L-rhamnose. dTDP-L-rhamnose + NADP+ <=> dTDP-4-dehydro-beta-L-rhamnose + NADPH + H+ (R02777, EC 1.1.1.133). Catalysed by dTDP-4-dehydrorhamnose reductase: Namu_4210.

[Lipoic acid biosynthesis, plants and bacteria, octanoyl-ACP => dihydrolipoyl-E2/H (module M00881, complete in this genome)]
(1) Octanoyl-[acp] <=> [Lipoyl-carrier protein E2]-N6-octanoyl-L-lysine. Octanoyl-[acp] + Lipoyl-carrier protein E2 <=> [Lipoyl-carrier protein E2]-N6-octanoyl-L-lysine + Acyl-carrier protein (R12427, EC 2.3.1.181). Catalysed by lipoyl(octanoyl) transferase: Namu_1921.
(2) [Lipoyl-carrier protein E2]-N6-octanoyl-L-lysine <=> Enzyme N6-(dihydrolipoyl)lysine. [Lipoyl-carrier protein E2]-N6-octanoyl-L-lysine + [Fe-S] cluster scaffold protein carrying a [4Fe-4S]2+ cluster + 2 S-Adenosyl-L-methionine + 2 Reduced [2Fe-2S] ferredoxin + 8 H+ <=> Enzyme N6-(dihydrolipoyl)lysine + [Fe-S] cluster scaffold protein + 2 Hydrogen sulfide + 4 Fe2+ + 2 L-Methionine + 2 5'-Deoxyadenosine + 2 Oxidized [2Fe-2S] ferredoxin (R12423, EC 2.8.1.8). Catalysed by lipoyl synthase: Namu_1919.
(3) From the substrate of step 1: Octanoyl-[acp] <=> [Glycine cleavage system H]-N6-octanoyl-L-lysine. Octanoyl-[acp] + Glycine cleavage system H <=> [Glycine cleavage system H]-N6-octanoyl-L-lysine + Acyl-carrier protein (R12428, EC 2.3.1.181). Catalysed by lipoyl(octanoyl) transferase: Namu_1921.
(4) [Glycine cleavage system H]-N6-octanoyl-L-lysine <=> Dihydrolipoylprotein. [Glycine cleavage system H]-N6-octanoyl-L-lysine + [Fe-S] cluster scaffold protein carrying a [4Fe-4S]2+ cluster + 2 S-Adenosyl-L-methionine + 2 Reduced [2Fe-2S] ferredoxin + 8 H+ <=> Dihydrolipoylprotein + [Fe-S] cluster scaffold protein + 2 Hydrogen sulfide + 4 Fe2+ + 2 L-Methionine + 2 5'-Deoxyadenosine + 2 Oxidized [2Fe-2S] ferredoxin (R12424, EC 2.8.1.8). Catalysed by lipoyl synthase: Namu_1919.

[Proline metabolism (module M00972, complete in this genome)]
(1) L-Ornithine <=> L-Glutamate 5-semialdehyde. L-Ornithine + 2-Oxoglutarate <=> L-Glutamate 5-semialdehyde + L-Glutamate (R00667, EC 2.6.1.13). Catalysed by ornithine--oxo-acid transaminase: Namu_3540.
(2) L-Glutamate 5-semialdehyde <=> (S)-1-Pyrroline-5-carboxylate. L-Glutamate 5-semialdehyde <=> (S)-1-Pyrroline-5-carboxylate + H2O (R03314). Non-enzymatic.
(3) (S)-1-Pyrroline-5-carboxylate <=> L-Proline. L-Proline + NAD+ <=> (S)-1-Pyrroline-5-carboxylate + NADH + H+ (R01248, EC 1.5.1.2). Catalysed by pyrroline-5-carboxylate reductase: Namu_0898. Alternatively: L-Proline + NADP+ <=> (S)-1-Pyrroline-5-carboxylate + NADPH + H+ (R01251, EC 1.5.1.2). Catalysed by pyrroline-5-carboxylate reductase: Namu_0898.
(4) L-Proline <=> (S)-1-Pyrroline-5-carboxylate. L-Proline + Quinone <=> (S)-1-Pyrroline-5-carboxylate + Hydroquinone (R01253, EC 1.5.5.2). Catalysed by proline dehydrogenase: Namu_0201.

[Guanine ribonucleotide degradation, GMP => Urate (module M00959, complete in this genome)]
(1) GMP <=> Guanosine. GMP + H2O <=> Guanosine + Orthophosphate (R01227, EC 3.1.3.5). Catalysed by 5'-nucleotidase: Namu_3554; 5'-nucleotidase: Namu_1914, Namu_4736.
(2) Guanosine <=> Guanine. Guanosine + Orthophosphate <=> Guanine + alpha-D-Ribose 1-phosphate (R02147, EC 2.4.2.1). Catalysed by purine-nucleoside phosphorylase: Namu_1353; purine-nucleoside/S-methyl-5'-thioadenosine phosphorylase / adenosine deaminase: Namu_3797.
(3) Guanine <=> Xanthine. Guanine + H2O <=> Xanthine + Ammonia (R01676, EC 3.5.4.3). Catalysed by guanine deaminase: Namu_0256, Namu_0506.
(4) Xanthine <=> Urate. Reaction R02103 (Namu_0259, Namu_0258), as in step 7 of module M00958.

[Thiamine salvage pathway, HMP/HET => TMP (module M00899, complete in this genome)]
(1) 5-(2-Hydroxyethyl)-4-methylthiazole <=> 4-Methyl-5-(2-phosphooxyethyl)thiazole. ATP + 5-(2-Hydroxyethyl)-4-methylthiazole <=> ADP + 4-Methyl-5-(2-phosphooxyethyl)thiazole (R04448, EC 2.7.1.50). Catalysed by hydroxyethylthiazole kinase: Namu_5186.
(2) New starting compound: 4-Amino-5-hydroxymethyl-2-methylpyrimidine <=> 4-Amino-2-methyl-5-(phosphooxymethyl)pyrimidine. ATP + 4-Amino-5-hydroxymethyl-2-methylpyrimidine <=> ADP + 4-Amino-2-methyl-5-(phosphooxymethyl)pyrimidine (R03471, EC 2.7.1.49). Catalysed by hydroxymethylpyrimidine/phosphomethylpyrimidine kinase: Namu_1288.
(3) 4-Amino-2-methyl-5-(phosphooxymethyl)pyrimidine <=> 4-Amino-5-hydroxymethyl-2-methylpyrimidine diphosphate. ATP + 4-Amino-2-methyl-5-(phosphooxymethyl)pyrimidine <=> ADP + 4-Amino-5-hydroxymethyl-2-methylpyrimidine diphosphate (R04509, EC 2.7.4.7). Catalysed by hydroxymethylpyrimidine/phosphomethylpyrimidine kinase: Namu_1288.
